Propanoate metabolism in Staphylococcus epidermidis UC7032
Subsystem of AGORA2 Staphylococcus epidermidis UC7032, a genome-scale metabolic model of Staphylococcus epidermidis UC7032, version 2.01. It holds 10 reactions and 19 genes.

- 2-Hydroxybutyrate + NAD+ ⇌ 2-Oxobutanoate + H+ + NADH in the cytosol. 2-Hydroxybutyrate:NAD+ Oxidoreductase (EC 1.1.1.27), encoded by WP_002458258.1 or L086_RS07825.
- 2-Oxobutanoate + CoA → Formate + Propanoyl-CoA in the cytosol. 2-Oxobutanoate formate lyase (EC 2.3.1.54), encoded by L086_RS02995.
- phosphate + Propanoyl-CoA → CoA + Propanoyl phosphate in the cytosol. Phosphate acetyltransferase (EC 2.3.1.8), encoded by WP_002486803.1 or L086_RS04600.
- ADP + Propanoyl phosphate ⇌ ATP + Propionate in the cytosol. Propionate kinase (EC 2.7.2.1), encoded by WP_038812787.1 or L086_RS05060.
- (S)-methylmalonyl-CoA(5-) + Pyruvate ⇌ Oxaloacetate + Propanoyl-CoA in the cytosol. S 2 Methyl 3 oxopropanoyl CoA pyruvate carboxyltransferase, encoded by L086_RS06585 or EQW00_RS08240 or L086_RS03730 or WP_038812659.1.
- Malonyl-CoA + Pyruvate ⇌ Acetyl-CoA + Oxaloacetate in the cytosol. Malonyl CoA pyruvate carboxytransferase, encoded by L086_RS06585 or EQW00_RS08240 or L086_RS03730 or WP_038812659.1.
- Acetoacetate + ATP + CoA → Acetoacetyl-CoA + AMP + Diphosphate in the cytosol. Acetoacetyl Coenzyme A:Acetate Coa-Transferase (EC 6.2.1.16), encoded by (L086_RS02855 or WP_032604533.1 or L086_RS02595) and unknown gene.
- ATP + H+ + Isobutyrate, 2-Methylpropanoate ⇌ 2-Methylpropanoyl phosphate + ADP in the cytosol. ATP:branched-chain-fatty-acid 1-phosphotransferase, encoded by WP_002486950.1 or WP_002457512.1.
- H2O + (S)-methylmalonyl-CoA(5-) ⇌ Methylmalonate + CoA + H+ in the cytosol. (S)-Methylmalonyl-CoA hydrolase, encoded by L086_RS09600.
- CoA + 3-oxopropanoate + NADP+ ⇌ H+ + Malonyl-CoA + NADPH in the cytosol. 3-Oxopropanoate:NADP+ oxidoreductase (decarboxylating, CoA-acetylating), encoded by L086_RS10140 or WP_002487000.1.

Genes: WP_002458258.1, L086_RS07825, L086_RS02855, WP_032604533.1, L086_RS02595, WP_002486950.1, WP_002457512.1, L086_RS06585, EQW00_RS08240, L086_RS03730, WP_038812659.1, L086_RS09600, L086_RS10140, WP_002487000.1, L086_RS02995, WP_038812787.1, L086_RS05060, WP_002486803.1, L086_RS04600